Path2Models BMID000000142774: Cysteine and methionine metabolism
Organism: Flexibacter litoralis (strain ATCC 23117 / DSM 6794 / NBRC 15988 / NCIMB 1366 / Sio-4)
25 reactions and 24 genes.
The model assigns no subsystems; reactions are grouped by the KEGG pathway of their KEGG reaction, so a group may be only a fragment of its pathway. Arrows are two-way because the pipeline did not curate directions.

1. L-serine hydro-lyase (adding homocysteine; L-cystathionine-forming), EC 4.2.1.22
   H2O + L-cystathionine dizwitterion <=> homocysteine zwitterion + L-serine  (intracellular)
   Genes: Fleli_2924

2. 5-Methyltetrahydrofolate:L-homocysteine S-methyltransferase, EC 2.1.1.13, 2.1.1.14
   L-methionine zwitterion + (6S)-5,6,7,8-tetrahydrofolate <=> homocysteine zwitterion + 5-methyltetrahydrofolate(2-)  (intracellular)
   Genes: Fleli_2323

3. L-cystathionine L-homocysteine-lyase (deaminating; pyruvate-forming), EC 4.4.1.8
   H2O + L-cystathionine dizwitterion <=> homocysteine zwitterion + NH4(+) + pyruvate  (intracellular)
   Genes: Fleli_0112 or Fleli_0126

4. S-Adenosyl-L-homocysteine hydrolase, EC 3.3.1.1
   S-adenosyl-L-homocysteine + H2O <=> homocysteine zwitterion + adenosine  (intracellular)
   Genes: Fleli_1458

5. O-acetyl-L-homoserine:hydrogen sulfide S-(3-amino-3-carboxypropyl)transferase, EC 2.5.1.49, 4.2.99.10, 4.2.99.8
   O-acetyl-L-homoserine zwitterion + hydrogen sulfide <=> homocysteine zwitterion + acetate  (intracellular)
   Genes: Fleli_3439

6. O-acetyl-L-homoserine acetate-lyase (L-homocysteine forming), EC 2.5.1.49
   H(+) + thioredoxin + trioxidosulfanidosulfate(1-) + O-acetyl-L-homoserine zwitterion <=> homocysteine zwitterion + thioredoxin disulfide + acetate + HSO(3)(-)  (intracellular)
   Genes: Fleli_3439

7. S-Adenosyl-L-methionine:L-homocysteine S-methyltransferase, EC 2.1.1.-, 2.1.1.10
   H(+) + S-adenosyl-L-homocysteine + L-methionine zwitterion <=> homocysteine zwitterion + S-adenosyl-L-methionine  (intracellular)
   Genes: Fleli_2323

8. ATP:L-methionine S-adenosyltransferase, EC 2.5.1.6
   H2O + ATP + L-methionine zwitterion <=> diphosphate(3-) + S-adenosyl-L-methionine + phosphate  (intracellular)
   Genes: Fleli_3863

9. S-Adenosyl-L-methionine:DNA (cytosine-5-)-methyltransferase, EC 2.1.1.37
   H(+) + a DNA 5-methylcytosine + S-adenosyl-L-homocysteine <=> DNA-Cytosines + S-adenosyl-L-methionine  (intracellular)
   Genes: Fleli_1080 or Fleli_1542 or Fleli_1820 or Fleli_2209 or Fleli_2225 or Fleli_2226 or Fleli_2330

10. Trimethylaminoacetate:L-homosysteine S-methyltransferase, EC 2.1.1.5
   homocysteine zwitterion + betaine <=> N,N-dimethylglycine zwitterion + L-methionine zwitterion  (intracellular)
   Genes: Fleli_2323

11. 5-Methyltetrahydropteroyltri-L-glutamate:L-homocysteine S-methyltransferase, EC 2.1.1.14
   homocysteine zwitterion + 5-methyltetrahydropteroyltri-L-glutamate(4-) <=> tetrahydropteroyltri-L-glutamate(4-) + L-methionine zwitterion  (intracellular)
   Genes: Fleli_2323

12. L-Cystine L-Cysteine-lyase (deaminating), EC 4.4.1.1, 4.4.1.8
   H2O + L-cystine zwitterion <=> NH4(+) + pyruvate + 3-disulfanyl-L-alanine zwitterion  (intracellular)
   Genes: Fleli_0112 or Fleli_0126

13. L-Cysteine hydrogen-sulfide-lyase (deaminating; pyruvate-forming), EC 4.1.99.1, 4.4.1.1, 4.4.1.8
   H2O + L-cysteine zwitterion <=> H(+) + NH4(+) + pyruvate + hydrogen sulfide  (intracellular)
   Genes: Fleli_0112 or Fleli_0126

14. L-Serine hydro-lyase, EC 4.3.1.17
   2-aminoacrylic acid + H2O <=> L-serine  (intracellular)
   Genes: Fleli_2121 or Fleli_3276

15. ATP:L-aspartate 4-phosphotransferase, EC 2.7.2.4
   ATP + L-aspartate(1-) <=> 4-phosphonato-L-aspartic acid(2-) + ADP  (intracellular)
   Genes: Fleli_0893 or Fleli_3024

16. L-Aspartate-4-semialdehyde:NADP+ oxidoreductase (phosphorylating), EC 1.2.1.11
   H(+) + 4-phosphonato-L-aspartic acid(2-) + NADPH <=> L-aspartate 4-semialdehyde + NADP(+) + phosphate  (intracellular)
   Genes: Fleli_3983

17. L-Homoserine:NAD+ oxidoreductase, EC 1.1.1.3
   H(+) + NADH(2-) + L-aspartate 4-semialdehyde <=> L-homoserine zwitterion + NAD(+)  (intracellular)
   Genes: Fleli_0893 or Fleli_3445

18. L-homoserine:NADP+ oxidoreductase, EC 1.1.1.3
   H(+) + L-aspartate 4-semialdehyde + NADPH <=> L-homoserine zwitterion + NADP(+)  (intracellular)
   Genes: Fleli_0893 or Fleli_3445

19. Acetyl-CoA:L-homoserine O-acetyltransferase, EC 2.3.1.31
   CoA + O-acetyl-L-homoserine zwitterion <=> acetyl-CoA(4-) + L-homoserine zwitterion  (intracellular)
   Genes: Fleli_3444

20. L-cysteate:2-oxoglutarate aminotransferase, EC 2.6.1.1
   2-oxoglutarate + L-cysteate(1-) <=> 3-sulfonatopyruvate(2-) + L-glutamate  (intracellular)
   Genes: Fleli_0832

21. 3-sulfino-L-alanine:2-oxoglutarate aminotransferase, EC 2.6.1.-, 2.6.1.1
   2-oxoglutarate + 3-sulfino-L-alanine <=> 3-sulfinyl-pyruvate + L-glutamate  (intracellular)
   Genes: Fleli_0832

22. L-Cysteine:2-oxoglutarate aminotransferase, EC 2.6.1.1, 2.6.1.3
   2-oxoglutarate + L-cysteine zwitterion <=> 3-mercaptopyruvate + L-glutamate  (intracellular)
   Genes: Fleli_0832

23. L-cysteine:2-oxoglutarate aminotransferase, EC 2.6.1.1
   2-oxoglutarate + L-cysteine zwitterion <=> 3-mercaptopyruvate + glutamate(1-)  (intracellular)
   Genes: Fleli_0832

24. S-adenosylmethioninamine:spermidine 3-aminopropyltransferase, EC 2.5.1.16, 2.5.1.22
   H(+) + 5'-S-methyl-5'-thioadenosine + spermine(4+) <=> spermidine(3+) + S-adenosylmethioninaminium  (intracellular)
   Genes: Fleli_0874 or Fleli_1228

25. S-adenosylmethioninamine:putrescine 3-aminopropyltransferase, EC 2.5.1.16
   H(+) + spermidine(3+) + 5'-S-methyl-5'-thioadenosine <=> putrescine + S-adenosylmethioninaminium  (intracellular)
   Genes: Fleli_0874 or Fleli_1228

Genes: Fleli_2924, Fleli_0893, Fleli_3024, Fleli_3983, Fleli_3445, Fleli_0874, Fleli_1228, Fleli_2323, Fleli_0112, Fleli_0126, Fleli_3863, Fleli_1458, Fleli_1080, Fleli_1542, Fleli_1820, Fleli_2209, Fleli_2225, Fleli_2226, Fleli_2330, Fleli_2121, Fleli_3276, Fleli_0832, Fleli_3444, Fleli_3439